Eubacterium_rectale_M104_1_kbase_refined (hzauzqy/Exogenous-Nutrients): Fructose and mannose metabolism
Organism: an organism or community that the file does not name
4 reactions and 6 genes.

1. D-Fructose 1-Phosphate D-Glyceraldehyde-3-Phosphate-Lyase (FBA2), EC 4.1.2.13
   D-Fructose 1-phosphate <=> Dihydroxyacetone phosphate + D-Glyceraldehyde  (cytosol)
   Genes: Eubacterium_rectale_M104_1.fna_assembly.RAST.CDS.2360

2. Hexokinase (D-Fructose:ATP) (HEX7), EC 2.7.1.1, 2.7.1.4
   ATP + D-Fructose => ADP + D-Fructose 6-phosphate + H+  (cytosol)
   Genes: Eubacterium_rectale_M104_1.fna_assembly.RAST.CDS.385 or Eubacterium_rectale_M104_1.fna_assembly.RAST.CDS.1781 or Eubacterium_rectale_M104_1.fna_assembly.RAST.CDS.467

3. Alpha-galactosidase (EC 3.2.1.22) (MANA4)
   H2O + mannotriose (beta-1,4) <=> D-Galactose + Melibiose  (cytosol)
   Genes: Eubacterium_rectale_M104_1.fna_assembly.RAST.CDS.2548

4. Phosphomannomutase (PMANM), EC 5.4.2.8
   D-Mannose 1-phosphate <=> D-Mannose 6-phosphate  (cytosol)
   Genes: Eubacterium_rectale_M104_1.fna_assembly.RAST.CDS.884

Genes: Eubacterium_rectale_M104_1.fna_assembly.RAST.CDS.2360, Eubacterium_rectale_M104_1.fna_assembly.RAST.CDS.385, Eubacterium_rectale_M104_1.fna_assembly.RAST.CDS.1781, Eubacterium_rectale_M104_1.fna_assembly.RAST.CDS.467, Eubacterium_rectale_M104_1.fna_assembly.RAST.CDS.2548, Eubacterium_rectale_M104_1.fna_assembly.RAST.CDS.884